Pathway: Monobactam biosynthesis - Thauera sp. JM12B12
KEGG pathway thaj00261
Organism: Thauera sp. JM12B12 (Prokaryotes > Bacteria > Betaproteobacteria > Thauera)
Derived from the reference map by orthology, which does not show that the pathway is active here.
Only part of this genome's gene assignments is listed here.
Class: Metabolism > Biosynthesis of other secondary metabolites

## Reactions
* Sulfate => Adenylyl sulfate. ATP + Sulfate <=> Diphosphate + Adenylyl sulfate (R00529, EC 2.7.7.4). Catalysed by sulfate adenylyltransferase subunit 1: cysN (AAG895_03285); sulfate adenylyltransferase subunit 2: cysD (AAG895_03290), cysD (AAG895_10210).
* (2S,4S)-4-Hydroxy-2,3,4,5-tetrahydrodipicolinate => 2,3,4,5-Tetrahydrodipicolinate. 2,3,4,5-Tetrahydrodipicolinate + NAD+ + H2O <=> (2S,4S)-4-Hydroxy-2,3,4,5-tetrahydrodipicolinate + NADH + H+ (R04198, EC 1.17.1.8). Catalysed by 4-hydroxy-tetrahydrodipicolinate reductase: dapB (AAG895_07540).
* (2S,4S)-4-Hydroxy-2,3,4,5-tetrahydrodipicolinate => 2,3,4,5-Tetrahydrodipicolinate. 2,3,4,5-Tetrahydrodipicolinate + NADP+ + H2O <=> (2S,4S)-4-Hydroxy-2,3,4,5-tetrahydrodipicolinate + NADPH + H+ (R04199, EC 1.17.1.8). Catalysed by 4-hydroxy-tetrahydrodipicolinate reductase: dapB.

## Other genes on the map
* asd (AAG895_06605): aspartate-semialdehyde dehydrogenase [K00133; EC 1.2.1.11]
